Glycerophospholipid metabolism in Aliarcobacter butzleri RM4018
Subsystem of 367737.6 (emmamglass/PATHGENN), a genome-scale metabolic model of Aliarcobacter butzleri RM4018. It holds 15 reactions and 12 genes.
The model file names no subsystems; reactions are grouped by the subsystem or pathway that their identifiers have in BiGG, VMH, KEGG or MetaCyc, so a group may be only a fragment of its pathway.
Gene identifiers with a prefix, such as dao:Desac_1349, appear to be sequence matches in KEGG and can belong to other species.

1. Phosphatidylcholine phosphatidohydrolase, EC 3.1.4.4
   Lecithin + H2O <=> Choline + H+ + 1,2-diacyl-sn-glycerol 3-phosphate  (cytosol)
   Genes: dao:Desac_1349

2. CTP:phosphatidate cytidyltransferase, EC 2.7.7.41
   CTP + 1,2-diacyl-sn-glycerol 3-phosphate <=> CDP-diacylglycerol + PPi  (cytosol)
   Genes: abu:Abu_0191 or abu:Abu_0160

3. CDPdiacylglycerol:sn-glycerol-3-phosphate 3-phosphatidyltransferase, EC 2.7.8.5
   Glycerol-3-phosphate + CDP-diacylglycerol <=> Phosphatidylglycerophosphate + CMP + H+  (cytosol)
   Genes: abu:Abu_0872 or ret:RHE_PB00101

4. Phosphatidylglycerophosphate phosphohydrolase, EC 3.1.3.27
   H2O + Phosphatidylglycerophosphate <=> Phosphate + Phosphatidylglycerol  (cytosol)
   Genes: abu:Abu_0128

5. Phosphatidylethanolamine phosphatidohydrolase, EC 3.1.4.4
   Phosphatidylethanolamine + H2O <=> H+ + Aminoethanol + 1,2-diacyl-sn-glycerol 3-phosphate  (cytosol)
   Genes: dao:Desac_1349

6. Phsophatidyl-L-serine carboxy-lyase, EC 4.1.1.65
   ps_BS + H+ <=> CO2 + Phosphatidylethanolamine  (cytosol)
   Genes: lbl:LBL_1850 or abu:Abu_2192

7. 2-Acyl-sn-glycero-3-phosphoethanolamine O-acyltransferase, EC 2.3.1.40
   L-1-Lysophosphatidylethanolamine + Acyl-[acyl-carrier protein] <=> Phosphatidylethanolamine + ACP  (cytosol)
   Genes: abu:Abu_0193

8. Phosphatidylethanolamine 2-acylhydrolase, EC 3.1.1.4
   H2O + Phosphatidylethanolamine <=> L-2-Lysophosphatidylethanolamine + Carboxylic acid + H+  (cytosol)
   Genes: abu:Abu_0861

9. Phosphatidylserine 1-acylhydrolase, EC 3.1.1.32
   H2O + ps_BS <=> 2-Acyl-sn-glycero-3-phosphoserine + Carboxylic acid + H+  (cytosol)
   Genes: abu:Abu_0861

10. Phosphatidylethanolamine 1-acylhydrolase, EC 3.1.1.32
   H2O + Phosphatidylethanolamine <=> Carboxylic acid + H+ + L-1-Lysophosphatidylethanolamine  (cytosol)
   Genes: abu:Abu_0861

11. RXN-6841, EC 1.1.5.3, 1.1.99.5
   FAD + Glycerol-3-phosphate <=> FADH2 + Glycerone-phosphate  (cytosol)
   Genes: crs:FQB35_11585

12. 1.1.1.8-RXN, EC 1.1.1.94
   NAD + Glycerol-3-phosphate <=> NADH + H+ + Glycerone-phosphate  (cytosol)
   Genes: abu:Abu_0029

13. Glycerol-3-Phosphate Dehydrogenase (Nad(P)+)-(Nadp), EC 1.1.1.94
   NADP + Glycerol-3-phosphate <=> NADPH + H+ + Glycerone-phosphate  (cytosol)
   Genes: abu:Abu_0029

14. Phosphatidylcholine 2-acylhydrolase, EC 3.1.1.4
   H2O + Lecithin <=> Fatty acid + H+ + 2-Lysolecithin  (cytosol)
   Genes: abu:Abu_0861

15. Phosphatidylcholine 1-acylhydrolase, EC 3.1.1.32
   H2O + Lecithin <=> 3-Lysolecithin + H+ + Fatty acid  (cytosol)
   Genes: abu:Abu_0861